Biotin metabolism in Bacillus atrophaeus 1013 2
Subsystem of AGORA2 Bacillus atrophaeus 1013 2, a genome-scale metabolic model of Bacillus atrophaeus 1013 2, version 2.01. It holds 10 reactions and 14 genes.

1. 8-amino-7-oxononanoate synthase, EC 2.3.1.47
   L-alanine + H+ + Pimeloyl-CoA <-> 8-Amino-7-oxononanoate + CO2 + CoA  (cytosol)

2. adenosylmethionine-8-amino-7-oxononanoate transaminase, EC 2.6.1.62
   8-Amino-7-oxononanoate + S-Adenosyl-L-methionine <-> S-Adenosyl-4-methylthio-2-oxobutanoate + 7,8-Diaminononanoate  (cytosol)
   Genes: 723889.3.3187.peg or 723889.3.757.peg or 723889.3.969.peg

3. dethiobiotin synthase, EC 6.3.3.3
   ATP + CO2 + 7,8-Diaminononanoate -> ADP + Dethiobiotin + 3 H+ + phosphate  (cytosol)
   Genes: 723889.3.3189.peg

4. Biotin synthase, EC 2.8.1.6
   S-Adenosyl-L-methionine + Dethiobiotin + Sulfur -> Biotin + 5-Deoxyadenosine + H+ + L-methionine  (cytosol)
   Genes: 723889.3.3190.peg

5. Biotin-amide amidohydrolase
   Biotin amide + H2O <-> Biotin + Ammonium  (cytosol)
   Genes: WP_003329038.1 or BATR132_RS08025 or WP_003325747.1 or BATR132_RS12290

6. Biotin-[Acetyl Coenzyme A-Carboxylase] Ligase, EC 6.2.1.11, 6.3.4.10, 6.3.4.11, 6.3.4.15, 6.3.4.9
   ATP + Biotin + H+ -> Biotinyl-5-AMP + Diphosphate  (cytosol)
   Genes: WP_034718312.1

7. biotin-[acetyl-CoA-carboxylase] ligase, irreversible, EC 6.2.1.11, 6.3.4.9, 6.3.4.10, 6.3.4.11, 6.3.4.15
   Biotinyl-5-AMP + Diphosphate -> ATP + Biotin + H+  (cytosol)
   Genes: WP_034718312.1

8. Holocarboxylase Synthestase (Biotin Protein Ligase)
   Apocarboxylase (Lys residue) + Biotinyl-5-AMP -> AMP + Holocarboxylase (biotin covalent bound to Lys residue of apoC) + H+  (cytosol)
   Genes: WP_034718312.1

9. biotin-carboxyl-carrier-protein:carbon-dioxide ligase (ADP-forming)
   Holocarboxylase (biotin covalent bound to Lys residue of apoC) + ATP + Bicarbonate -> ADP + Carboxybiotin-carboxyl-carrier protein + H+ + phosphate  (cytosol)
   Genes: (unknown gene and BATR132_RS01045 and BATR132_RS02405 and BATR132_RS01050) or WP_013390418.1

10. Biotinidase (Biotin), EC 3.5.1.12
   Biocytin + H2O -> Biotin + L-lysine  (cytosol)
   Genes: WP_003329038.1 or BATR132_RS08025 or WP_003325747.1 or BATR132_RS12290